One subsystem of Generated by homology with MetaCyc database (JunGeng/Microbiota-D3), a genome-scale metabolic model of Clostridium sp.: 3 reactions and 5 genes.

- 2-phospho-D-glycerate ⇌ 3-phospho-D-glycerate in the system. 2,3-bisphosphoglycerate-independent phosphoglycerate mutase;2,3-bisphosphoglycerate-dependent phosphoglycerate mutase;cofactor-independent phosphoglycerate mutase (EC 5.4.2.12), encoded by WP_008400728.1 or WP_008401771.1. Rhea 15904; KEGG R01518.
- 2-phospho-D-glycerate ⇌ phosphoenolpyruvate + H2O in the system. enolase;phosphoglycerate enolase;phosphopyruvate hydratase (EC 4.2.1.11), encoded by WP_044944935.1 or WP_044945806.1. Rhea 10167; KEGG R00658.
- ADP + phosphoenolpyruvate + H+ → ATP + pyruvate in the system. pyruvate kinase (EC 2.7.1.40), encoded by WP_008400269.1. Rhea 18157; KEGG R00200.

Genes: WP_008400728.1, WP_008401771.1, WP_044944935.1, WP_044945806.1, WP_008400269.1

Subsystem: photosynthetic 3-hydroxybutanoate biosynthesis (engineered)